291112.3 (emmamglass/ProbioticsAndWomensHealth): Alanine, aspartate and glutamate metabolism
Organism: Photorhabdus asymbiotica
22 reactions and 34 genes.
The model file names no subsystems; reactions are grouped by the subsystem or pathway that their identifiers have in BiGG, VMH, KEGG or MetaCyc, so a group may be only a fragment of its pathway.
Identifiers like pay:PAU_02606 are KEGG genes, often of other species, which seem to stand in for this genome's matching genes.

1. (S)-1-Pyrroline-5-Carboxylate:Nadp+ Oxidoreductase, EC 1.5.1.12
   1-Pyrroline-5-carboxylate + 2 H2O + NADP <=> NADPH + L-Glutamate + H+  (cytosol)
   Genes: pay:PAU_02606

2. 1-Pyrroline-5-Carboxylate Dehydrogenase, EC 1.5.1.12
   2 H2O + NAD + 1-Pyrroline-5-carboxylate <=> NADH + L-Glutamate + H+  (cytosol)
   Genes: pay:PAU_02606

3. Glutamate Dehydrogenase 2, EC 1.4.1.3, 1.4.1.4
   H2O + NADP + L-Glutamate <=> NADPH + NH3 + 2-Oxoglutarate + H+  (cytosol)
   Genes: pay:PAU_00106 or pay:PAU_03648 or pay:PAU_03647 or gim:F1728_06765

4. Gaba Transaminase, EC 2.6.1.19
   2-Oxoglutarate + GABA <=> 4-Oxobutanoate + L-Glutamate  (cytosol)
   Genes: pay:PAU_01177 or ebm:SG0102_28050

5. Glucosamine--Fructose-6-Phosphate Aminotransferase (Isomerizing), EC 2.6.1.16
   L-Glutamine + D-fructose-6-phosphate <=> L-Glutamate + D-Glucosamine phosphate  (cytosol)
   Genes: lfb:C1X05_09295 or pay:PAU_00033 or red:roselon_00100

6. GOGAT, EC 1.4.1.13
   NADP + 2 L-Glutamate <=> NADPH + 2-Oxoglutarate + L-Glutamine + H+  (cytosol)
   Genes: pay:PAU_03648 or pay:PAU_03647

7. 2-oxoglutarate-glutamate aminotransferase, EC 2.6.1.1
   2-Oxoglutarate + L-Aspartate <=> L-Glutamate + Oxaloacetate  (cytosol)
   Genes: pay:PAU_02766

8. ALT, EC 2.6.1.2
   2-Oxoglutarate + L-Alanine <=> Pyruvate + L-Glutamate  (cytosol)
   Genes: lhk:LHK_02491 or pay:PAU_01517

9. Glutamate-Ammonia Ligase, EC 6.3.1.2
   ATP + NH3 + L-Glutamate => ADP + Phosphate + L-Glutamine + H+  (cytosol)
   Genes: pay:PAU_00179

10. GLUN, EC 3.5.1.2, 3.5.1.38, 6.3.5.4
   H2O + L-Glutamine => NH3 + L-Glutamate  (cytosol)
   Genes: haxi:HAALTHF_04080n or pay:PAU_03288 or pay:PAU_00561 or pay:PAU_00562 or hht:F506_08165

11. L-Glutamate:NAD+ oxidoreductase (deaminating), EC 1.4.1.2, 1.4.1.3, 1.4.1.4
   H2O + NAD + L-Glutamate <=> NADH + NH3 + 2-Oxoglutarate + H+  (cytosol)
   Genes: gim:F1728_06765

12. 2-Oxoglutaramate amidohydrolase, EC 3.5.1.-, 3.5.1.111, 3.5.1.3
   2-Oxoglutaramate + H2O <=> NH3 + 2-Oxoglutarate  (cytosol)
   Genes: hgn:E6W36_08880

13. AS, EC 6.3.5.4
   H2O + ATP + L-Aspartate + L-Glutamine => PPi + AMP + L-Glutamate + 2 H+ + L-Asparagine  (cytosol)
   Genes: pay:PAU_04336 or pay:PAU_02262

14. ASNN, EC 3.5.1.1, 3.5.1.38
   H2O + L-Asparagine => NH3 + L-Aspartate  (cytosol)
   Genes: pay:PAU_02834 or pay:PAU_01978 or rtg:NCTC13098_04227 or hht:F506_08165

15. L-Aspartate:ammonia ligase (AMP-forming), EC 6.3.1.1, 6.3.5.4
   ATP + NH3 + L-Aspartate => L-Asparagine + PPi + AMP + 2 H+  (cytosol)
   Genes: pay:PAU_00048

16. ARGSS, EC 6.3.4.5
   ATP + L-Aspartate + Citrulline => L-Argininosuccinate + PPi + AMP + 2 H+  (cytosol)
   Genes: pay:PAU_04067 or pay:PAU_04235

17. 2-(Nomega-L-arginino)succinate arginine-lyase (fumarate-forming), EC 4.3.2.1
   L-Argininosuccinate <=> L-Arginine + Fumarate  (cytosol)
   Genes: pay:PAU_04234

18. L-Aspartate ammonia-lyase, EC 3.5.1.38, 4.3.1.1
   L-Aspartate <=> NH3 + Fumarate  (cytosol)
   Genes: nev:NTE_00759 or pay:PAU_03760 or prg:RB151_038660

19. L-ASPARTATE-OXIDASE-RXN, EC 1.4.3.16, 1.4.3.2
   H2O + O2 + L-Aspartate => NH3 + H2O2 + Oxaloacetate  (cytosol)
   Genes: pay:PAU_01298

20. 2-Oxosuccinamate amidohydrolase, EC 3.5.1.-, 3.5.1.3
   2-Oxosuccinamate + H2O <=> NH3 + Oxaloacetate  (cytosol)
   Genes: hgn:E6W36_08880

21. Succinate-Semialdehyde Dehydrogenase (Nad(P)+), EC 1.2.1.16, 1.2.1.79
   H2O + NADP + 4-Oxobutanoate <=> NADPH + Succinate + 2 H+  (cytosol)
   Genes: pay:PAU_00927

22. Succinate-semialdehyde dehydrogenase, EC 1.2.1.16, 1.2.1.24
   H2O + NAD + 4-Oxobutanoate <=> NADH + Succinate + 2 H+  (cytosol)
   Genes: pay:PAU_00927